One subsystem of AGORA2 Escherichia coli O55 H7 str 3256 97, a genome-scale metabolic model of Escherichia coli O55 H7 str 3256 97, version 2.01: 4 reactions and 4 genes.

- Adenine + 5-Phospho-alpha-D-ribose 1-diphosphate → AMP + Diphosphate in the cytosol. Adenine Phosphoribosyltransferase (EC 2.4.2.7, 2.4.2.8), encoded by ECO7815_RS13375. Rhea 16612; KEGG R00190; MetaNetX MNXR95482.
- Guanine + 5-Phospho-alpha-D-ribose 1-diphosphate → GMP + Diphosphate in the cytosol. Guanine Phosphoribosyltransferase (EC 2.4.2.22, 2.4.2.7, 2.4.2.8), encoded by ECO7815_RS23235 or ECO7815_RS07035. Rhea 25427; KEGG R01229; MetaNetX MNXR100409.
- Hypoxanthine + 5-Phospho-alpha-D-ribose 1-diphosphate → IMP + Diphosphate in the cytosol. Hypoxanthine Phosphoribosyltransferase (Hypoxanthine) (EC 2.4.2.8), encoded by ECO7815_RS23235. Rhea 17976; KEGG R01132; MetaNetX MNXR100752.
- 5-Phospho-alpha-D-ribose 1-diphosphate + uracil → Diphosphate + UMP in the cytosol. uracil phosphoribosyltransferase (EC 2.4.2.9), encoded by unknown gene and ECO7815_RS18580. KEGG R00966; MetaNetX MNXR105142.

Genes: ECO7815_RS13375, ECO7815_RS23235, ECO7815_RS07035, ECO7815_RS18580

Subsystem: Nucleotide salvage pathway